One subsystem of Ligilactobacillus_salivarius_MAG_01_testmultiplegenomes (TheMEMOLab/SalmonMicrobialGenomeAtlas_SMGA), a genome-scale metabolic model of Ligilactobacillus salivarius: 14 reactions and 10 genes.

- 7,8-dihydroneopterin 3-triphosphate(4-) + 3 H2O -> Dihydroneopterin + 2 H+ + 3 phosphate in the cytosol. alkaline phosphatase (Dihydroneopterin) (EC 3.1.3.1), encoded by Ligilactobacillus_salivarius_MAG_01__testmultiplegenomes.RAST.CDS.154.
- ATP + Dihydropteroate + L-glutamate -> ADP + 7,8-Dihydrofolate + H+ + phosphate in the cytosol. dihydrofolate synthase (EC 6.3.2.12, 6.3.2.17), encoded by Ligilactobacillus_salivarius_MAG_01__testmultiplegenomes.RAST.CDS.606 and Ligilactobacillus_salivarius_MAG_01__testmultiplegenomes.RAST.CDS.606.
- 7,8-Dihydrofolate + NADP+ <-> Folate + NADPH in the cytosol. dihydrofolate reductase, encoded by Ligilactobacillus_salivarius_MAG_01__testmultiplegenomes.RAST.CDS.469.
- 7,8-Dihydrofolate + H+ + NADPH <-> NADP+ + 5,6,7,8-Tetrahydrofolate in the cytosol. Dihydrofolate Reductase (EC 1.5.1.3), encoded by Ligilactobacillus_salivarius_MAG_01__testmultiplegenomes.RAST.CDS.469.
- ATP + Formate + 5,6,7,8-Tetrahydrofolate -> 10-Formyltetrahydrofolate + ADP + phosphate in the cytosol. Formate-Tetrahydrofolate Ligase, encoded by Ligilactobacillus_salivarius_MAG_01__testmultiplegenomes.RAST.CDS.540.
- 10-Formyltetrahydrofolate + ATP + 4 L-glutamate -> 10-formyltetrahydrofolate-[Glu](5) + ADP + 3 H2O + H+ + phosphate in the cytosol. Folylpolyglutamate Synthetase (10Fthf), encoded by Ligilactobacillus_salivarius_MAG_01__testmultiplegenomes.RAST.CDS.606 and Ligilactobacillus_salivarius_MAG_01__testmultiplegenomes.RAST.CDS.606.
- H2O + 5,10-Methenyltetrahydrofolate <-> 10-Formyltetrahydrofolate + H+ in the cytosol. Methenyltetrahydrofolate Cyclohydrolase (EC 1.5.1.15, 3.5.4.9), encoded by Ligilactobacillus_salivarius_MAG_01__testmultiplegenomes.RAST.CDS.812.
- N2-Formyl-N1-(5-phospho-D-ribosyl)glycinamide + 2 H+ + 5,6,7,8-Tetrahydrofolate <-> N1-(5-Phospho-D-ribosyl)glycinamide + H2O + 5,10-Methenyltetrahydrofolate in the cytosol. rxn03005, encoded by Ligilactobacillus_salivarius_MAG_01__testmultiplegenomes.RAST.CDS.268.
- 5-formyltetrahydrofolate(2-) + H+ <-> H2O + 5,10-Methenyltetrahydrofolate in the cytosol. aminomethyltransferase, encoded by Ligilactobacillus_salivarius_MAG_01__testmultiplegenomes.RAST.CDS.1734.
- 5,10-Methylenetetrahydrofolate + NADP+ <-> 5,10-Methenyltetrahydrofolate + NADPH in the cytosol. Methylenetetrahydrofolate Dehydrogenase (NADP) (EC 1.5.1.5), encoded by Ligilactobacillus_salivarius_MAG_01__testmultiplegenomes.RAST.CDS.812.
- 5-formyltetrahydrofolate(2-) + ATP -> ADP + 5,10-Methenyltetrahydrofolate + phosphate in the cytosol. 5-Formethyltetrahydrofolate Cyclo-Ligase (EC 6.3.3.2), encoded by Ligilactobacillus_salivarius_MAG_01__testmultiplegenomes.RAST.CDS.1417.
- 5-Methyltetrahydrofolate + NADP+ <-> 2 H+ + 5,10-Methylenetetrahydrofolate + NADPH in the cytosol. methylenetetrahydrofolate reductase NADPH2, no gene assigned.
- 7,8-dihydroneopterin 3-triphosphate(4-) + H2O -> 2,5-Diamino-6-(5-triphosphoryl-3,4-trihydroxy-2-oxopentyl)- amino-4-oxopyrimidine in the cytosol. 2-Amino-4-Hydroxy-6- (Erythro-1, 2, 3-Trihydroxypropyl) Dihydropteridine Triphosphate 7, 8-8, 9-Dihydrolase (EC 3.5.4.16), encoded by Ligilactobacillus_salivarius_MAG_01__testmultiplegenomes.RAST.CDS.531.
- 2,5-Diaminopyrimidine nucleoside triphosphate -> 2,5-Diamino-6-(5-triphosphoryl-3,4-trihydroxy-2-oxopentyl)- amino-4-oxopyrimidine in the cytosol. GTP 7, 8-8, 9-Dihydrolase (EC 3.5.4.16), encoded by Ligilactobacillus_salivarius_MAG_01__testmultiplegenomes.RAST.CDS.239.

Subsystem: Folate metabolism